AGORA2 Salmonella enterica subsp enterica serovar Heidelberg str CFSAN00328: genome-scale metabolic model of Salmonella enterica subsp enterica serovar Heidelberg str CFSAN00328 (version 2.01)
AGORA2 reconstructs the metabolism of human-associated microbes: drafts from KBase/ModelSEED refined with the DEMETER pipeline (Heinken et al. 2023, PMID 36658342).

The model has 1916 reactions, 1562 metabolites and 949 genes. Metabolites by compartment: cytosol 1164, extracellular space 199, periplasm 199.

Subsystems (reactions, genes):
- Transport, periplasmatic: 426, 0
- Exchange/demand reaction: 217, 103
- Glycerophospholipid metabolism: 189, 26
- Fatty acid synthesis: 127, 9
- Nucleotide interconversion: 75, 43
- Glycolysis/gluconeogenesis: 36, 38
- Vitamin B12 metabolism: 36, 28
- Cell wall biosynthesis: 35, 23
- Arginine and proline metabolism: 33, 32
- Valine, leucine, and isoleucine metabolism: 31, 34
- Reactions with no subsystem: 31, 19
- Lipopolysaccharide biosynthesis: 30, 23
- Pentose phosphate pathway: 28, 30
- Pyruvate metabolism: 24, 32
- Ubiquinone and other terpenoid-quinone biosynthesis: 23, 17
- Folate metabolism: 23, 17
- Pyrimidine synthesis: 23, 17
- Citric acid cycle: 22, 34
- Starch and sucrose metabolism: 21, 14
- Methionine and cysteine metabolism: 20, 22
- Fructose and mannose metabolism: 19, 20
- Peptide metabolism: 18, 7
- Glycine, serine, alanine, and threonine metabolism: 18, 24
- NAD metabolism: 18, 17
- Biotin metabolism: 17, 9
- Aminosugar metabolism: 17, 18
- Pentose and glucuronate interconversions: 16, 19
- Lysine metabolism: 15, 12
- Histidine metabolism: 15, 14
- Terpenoid backbone biosynthesis: 15, 9
- Tyrosine metabolism: 14, 15
- Vitamin B6 metabolism: 13, 13
- Purine catabolism: 13, 12
- Purine synthesis: 13, 11
- Thiamine metabolism: 13, 14
- Vitamin B2 metabolism: 13, 13
- Drug metabolism: 12, 3
- CoA synthesis: 12, 11
- Pyrimidine catabolism: 12, 8
- Propanoate metabolism: 11, 16
- Phenylalanine metabolism: 11, 19
- Glyoxylate and dicarboxylate metabolism: 11, 21
- Butanoate metabolism: 10, 10
- Fatty acid oxidation: 10, 7
- Alanine and aspartate metabolism: 10, 15
- Glutamate metabolism: 9, 14
- Tryptophan metabolism: 9, 12
- Heme synthesis: 9, 8
- Galactose metabolism: 9, 10
- Glutathione metabolism: 8, 12
- Urea cycle: 7, 10
- Ascorbate and aldarate metabolism: 6, 4
- Sulfur metabolism: 6, 8
- Unassigned: 6, 14
- Others: 5, 6
- Beta-alanine metabolism: 4, 3
- Nucleotide salvage pathway: 4, 4
- Cholesterol metabolism: 4, 3
- Tetrahydrobiopterin metabolism: 3, 2
- Plant polysaccharide degradation: 3, 1
- Inositol phosphate metabolism: 3, 1
- Nitrogen metabolism: 3, 2
- ROS detoxification: 3, 7
- Methane metabolism: 2, 3
- Biosynthesis of siderophore group nonribosomal peptides: 2, 2
- Nucleotide sugar metabolism: 2, 4
- tRNA Charging: 2, 2
- Carbon fixation pathways in prokaryotes: 1, 2
- Phosphonate and phosphinate metabolism: 1, 1
- Aminobenzoate degradation: 1, 2
- Transport, extracellular: 1, 0
- Miscellaneous: 1, 1
- Squalene and cholesterol synthesis: 1, 1
- Aminophosphonate metabolism: 1, 1
- Oxidative phosphorylation: 1, 1
- Lipoate metabolism: 1, 2
- Selenoamino acid metabolism: 1, 1
- Naphthalene degradation: 1, 1